Mycolic acid biosynthesis - Gordonia sp. SMJS1
KEGG pathway gos00074
Organism: Gordonia sp. SMJS1 (Prokaryotes > Bacteria > Actinomycetota > Gordonia)
Genes are placed on KEGG's reference pathway by orthology. The organism may not use every step.
Only part of this genome's gene assignments is listed here.
Class: Metabolism > Lipid metabolism

Mycolic acids are alpha-alkyl, beta-hydroxy long-chain fatty acids, which are essential components of the cell walls of mycobacteria and related bacteria such as Nocardia and Rhodococcus. The structures of mycolic acids are composed of a meromycolic chain and an alpha-branch. Functional groups and carbon chain lengths vary depending on the genus, species and strain levels of bacteria. Corynebacteria also synthesize mycolic acids, called corynomycolic acids, which are shorter and less modified than mycobacterial mycolic acids. In mycobacteria, the biosynthetic pathway starts with de novo synthesis and elongation of fatty acids by FAS I and FAS II, respectively. FAS II products undergo further elongation, desaturation and modification to produce meromycolic acids, while carboxylation of very-long-chain acyl-CoA further elongated by FAS I yields carboxyacyl-CoA (alpha-branch). Mycolic beta-ketoester formed by condensation of the activated meromycolic chain and the carboxylated acyl chain, upon reduction, leads to the mature mycolate, TMM (trehalose monomycolate). Mycolyltransferase (Ag85) then catalyzes the transfer of a mycolate from TMM to the cell wall arabinogalactan and to other TMMs to form mAGP and TDM (trehalose dimycolate), respectively.

## Mycolic acid biosynthesis, meromycolic acid + alpha-carboxyacyl-CoA + trehalose => TMM => TDM/mAGP/GMM (module M00887, complete in this genome)
(1) Very-long-chain acyl-CoA => Very-long-chain alpha-carboxyacyl-CoA. ATP + Very-long-chain acyl-CoA + HCO3- <=> ADP + Orthophosphate + Very-long-chain alpha-carboxyacyl-CoA (R13256, EC 6.4.1.-). Catalysed by acetyl-CoA/propionyl-CoA/long-chain acyl-CoA carboxylase, biotin carboxylase, biotin carboxyl carrier protein: QAD21_08795; propionyl-CoA/long-chain acyl-CoA carboxylase carboxyl transferase subunit: QAD21_08830; acyl-CoA carboxylase epsilon subunit: QAD21_08825.
(2) New starting compound: Meromycolic acid => Meromycoloyl-[acp Pks13]. ATP + Meromycolic acid + Acyl-carrier protein <=> AMP + Diphosphate + Meromycoloyl-[acp Pks13] (R13274, EC 6.2.1.-). Catalysed by fatty acyl-AMP ligase FadD32: fadD32 (QAD21_01375).
(3) Meromycoloyl-[acp Pks13] + Very-long-chain alpha-carboxyacyl-CoA + alpha,alpha-Trehalose => Trehalose mycolic-beta-ketoester. Meromycoloyl-[acp] + Very-long-chain alpha-carboxyacyl-CoA + alpha,alpha-Trehalose <=> Trehalose mycolic-beta-ketoester + CoA + CO2 + Acyl-carrier protein (R13275). Catalysed by polyketide synthase 13: pks13 (QAD21_01380).
(4) Trehalose mycolic-beta-ketoester => Trehalose monomycolate. Reaction R13276.
(5) Trehalose monomycolate => Trehalose dimycolate. 2 Trehalose monomycolate <=> alpha,alpha-Trehalose + Trehalose dimycolate (R13277, EC 2.3.1.122). Catalysed by diacylglycerol O-acyltransferase / trehalose O-mycolyltransferase / mycolyltransferase Ag85: QAD21_01350, QAD21_06785.
(6) From the product of step 4: Trehalose monomycolate => mAGP. Trehalose monomycolate + AGP <=> alpha,alpha-Trehalose + mAGP (R13278, EC 2.3.1.-). Catalysed by diacylglycerol O-acyltransferase / trehalose O-mycolyltransferase / mycolyltransferase Ag85: QAD21_01350, QAD21_06785.
(7) From the product of step 4: Trehalose monomycolate + D-Glucose => Glucose monomycolate. Trehalose monomycolate + D-Glucose <=> alpha,alpha-Trehalose + Glucose monomycolate (R13280, EC 2.3.1.-). Catalysed by diacylglycerol O-acyltransferase / trehalose O-mycolyltransferase / mycolyltransferase Ag85: QAD21_01350, QAD21_06785.

## Further reactions
Acetyl-CoA => Malonyl-CoA. ATP + Acetyl-CoA + HCO3- <=> ADP + Orthophosphate + Malonyl-CoA (R00742, EC 6.4.1.2). Catalysed by acetyl-CoA/propionyl-CoA/long-chain acyl-CoA carboxylase, biotin carboxylase, biotin carboxyl carrier protein: QAD21_08795; acetyl-CoA/propionyl-CoA carboxylase carboxyl transferase subunit: QAD21_15655.
Long-chain trans-2-enoyl-[acyl-carrier protein] => Long-chain acyl-[acyl-carrier protein]. Long-chain acyl-[acyl-carrier protein] + NAD+ <=> Long-chain trans-2-enoyl-[acyl-carrier protein] + NADH + H+ (R13261, EC 1.3.1.118). Catalysed by meromycolic acid enoyl-[acyl-carrier protein] reductase: inhA (QAD21_11630).
Very-long-chain 3-oxoacyl-[acyl-carrier protein] => Very-long-chain (3R)-3-hydroxyacyl-[acyl-carrier protein]. Very-long-chain (3R)-3-hydroxyacyl-[acyl-carrier protein] + NADP+ <=> Very-long-chain 3-oxoacyl-[acyl-carrier protein] + NADPH + H+ (R13263, EC 1.1.1.-). Catalysed by meromycolic acid 3-oxoacyl-[acyl-carrier protein] reductase: fabG1 (QAD21_11625).
Very-long-chain trans-2-enoyl-[acyl-carrier protein] => Very-long-chain acyl-[acyl-carrier protein]. Very-long-chain acyl-[acyl-carrier protein] + NAD+ <=> Very-long-chain trans-2-enoyl-[acyl-carrier protein] + NADH + H+ (R13265, EC 1.3.1.118). Catalysed by meromycolic acid enoyl-[acyl-carrier protein] reductase: inhA.
Ultra-long-chain mono-unsaturated 3-oxo-fatty acyl-[acyl-carrier protein] => Ultra-long-chain mono-unsaturated (3R)-3-hydroxyacyl-[acyl-carrier protein]. Ultra-long-chain mono-unsaturated (3R)-3-hydroxyacyl-[acyl-carrier protein] + NADP+ <=> Ultra-long-chain mono-unsaturated 3-oxo-fatty acyl-[acyl-carrier protein] + NADPH + H+ (R13267, EC 1.1.1.-). Catalysed by meromycolic acid 3-oxoacyl-[acyl-carrier protein] reductase: fabG1.
Ultra-long-chain mono-unsaturated trans-2-enoyl-[acyl-carrier protein] => Ultra-long-chain mono-unsaturated acyl-[acyl-carrier protein]. Ultra-long-chain mono-unsaturated acyl-[acyl-carrier protein] + NAD+ <=> Ultra-long-chain mono-unsaturated trans-2-enoyl-[acyl-carrier protein] + NADH + H+ (R13269, EC 1.3.1.118). Catalysed by meromycolic acid enoyl-[acyl-carrier protein] reductase: inhA.
Ultra-long-chain di-unsaturated 3-oxo-fatty acyl-[acyl-carrier protein] => Ultra-long-chain di-unsaturated (3R)-3-hydroxyacyl-[acyl-carrier protein]. Ultra-long-chain di-unsaturated (3R)-3-hydroxyacyl-[acyl-carrier protein] + NADP+ <=> Ultra-long-chain di-unsaturated 3-oxo-fatty acyl-[acyl-carrier protein] + NADPH + H+ (R13271, EC 1.1.1.-). Catalysed by meromycolic acid 3-oxoacyl-[acyl-carrier protein] reductase: fabG1.
Ultra-long-chain di-unsaturated trans-2-enoyl-[acyl-carrier protein] => Ultra-long-chain di-unsaturated acyl-[acyl-carrier protein]. Ultra-long-chain di-unsaturated acyl-[acyl-carrier protein] + NAD+ <=> Ultra-long-chain di-unsaturated trans-2-enoyl-[acyl-carrier protein] + NADH + H+ (R13273, EC 1.3.1.118). Catalysed by meromycolic acid enoyl-[acyl-carrier protein] reductase: inhA.

## Modules complete in this genome
Mycolic acid biosynthesis, meromycolic acid + alpha-carboxyacyl-CoA + trehalose => TMM => TDM/mAGP/GMM (M00887)
Meromycolic acid biosynthesis, initiation and elongation FAS II (KasA) (M00885)
